# Protein export - Francisella tularensis subsp. holarctica FTNF002-00
KEGG pathway fta03060
Organism: Francisella tularensis subsp. holarctica FTNF002-00 (Prokaryotes > Bacteria > other Gammaproteobacteria > Francisella)
Genes are placed on KEGG's reference pathway by orthology. The organism may not use every step.
Class: Genetic Information Processing > Folding, sorting and degradation

Genes
  FTA_0271: preprotein translocase, SecY subunit [K03076]
  FTA_1854: preprotein translocase, SecE subunit [K03073]
  FTA_1885: preprotein translocase, SecG subunit [K03075]
  secD (FTA_0900): protein-export membrane protein SecD [K03072]
  secF (FTA_0901): protein-export membrane protein SecF [K03074]
  yajC (FTA_0899): preprotein translocase, YajC subunit [K03210]
  FTA_0192: inner-membrane protein [K03217]
  secA (FTA_1545): preprotein translocase, SecA subunit [K03070; EC 7.4.2.8]
  secB2 (FTA_0311): protein-export chaperone SecB [K03071]
  secB1 (FTA_0013): protein-export chaperone SecB [K03071]
  ffh (FTA_1311): signal recognition particle protein [K03106; EC 3.6.5.4]
  FTA_2138: FtaSRP_bact1 [K01983]
  ftsY (FTA_1754): signal recognition particle-docking protein FtsY [K03110]
  lepB (FTA_0586): signal peptidase I [K03100; EC 3.4.21.89]
  lspA (FTA_0456): signal peptidase II [K03101; EC 3.4.23.36]
